A KEGG organism pathway
Organism: Hibiscus syriacus (Rose-of-Sharon) (Eukaryotes > Plants > Eudicots > Mallow family) (part 9 of 14)
Projected from a reference pathway through KEGG orthologs, so not all of it need apply to this organism.

## Further reactions
  L-Cystine <=> Thiocysteine. L-Cystine + H2O <=> Pyruvate + Ammonia + Thiocysteine (R02408, EC 4.4.1.13). Catalysed by cysteine-S-conjugate beta-lyase: 120213228.
  L-Cysteate <=> 3-Sulfopyruvate. L-Cysteate + 2-Oxoglutarate <=> 3-Sulfopyruvate + L-Glutamate (R02433, EC 2.6.1.1). Catalysed by aspartate aminotransferase, chloroplastic: 120149662, 120184949, 120194074; aspartate aminotransferase, cytoplasmic: 120149937, 120149938, 120192373, 120197705; aspartate aminotransferase, mitochondrial: 120139571, 120139584, 120169240.
  Pyruvate <=> Mercaptopyruvate. Mercaptopyruvate + Thioredoxin <=> Hydrogen sulfide + Pyruvate + Thioredoxin disulfide (R03105, EC 2.8.1.2). Catalysed by thiosulfate/3-mercaptopyruvate sulfurtransferase: 120121587, 120141441, 120162228.
  D-Cysteine <=> Pyruvate. D-Cysteine + H2O <=> Hydrogen sulfide + Ammonia + Pyruvate (R01874, EC 4.4.1.15). Catalysed by D-cysteine desulfhydrase: 120173368, 120203697.
  3-Sulfinylpyruvate <=> 3-Sulfino-L-alanine. 3-Sulfino-L-alanine + 2-Oxoglutarate <=> 3-Sulfinylpyruvate + L-Glutamate (R02619, EC 2.6.1.1). Catalysed by aspartate aminotransferase, chloroplastic: 120149662, 120184949, 120194074; aspartate aminotransferase, cytoplasmic: 120149937, 120149938, 120192373, 120197705; aspartate aminotransferase, mitochondrial: 120139571, 120139584, 120169240.
  L-Cysteine + [Enzyme]-cysteine <=> [Enzyme]-S-sulfanylcysteine. [Enzyme]-cysteine + L-Cysteine <=> [Enzyme]-S-sulfanylcysteine + L-Alanine (R07460, EC 2.8.1.7). Catalysed by cysteine desulfurase: 120126718, 120130947, 120173406.
  3-Sulfino-L-alanine <=> Hypotaurine. 3-Sulfino-L-alanine <=> Hypotaurine + CO2 (R02466, EC 4.1.1.15). Catalysed by glutamate decarboxylase: 120114889, 120124721, 120145033, 120156446, 120184287, 120186551, 120187766, 120191906, 120197194, 120204572, 120211313, 120214036, 120216065.
  Taurine <=> L-Cysteate. L-Cysteate <=> Taurine + CO2 (R01682, EC 4.1.1.15). Catalysed by glutamate decarboxylase: 120114889, 120124721, 120145033, 120156446, 120184287, 120186551, 120187766, 120191906, 120197194, 120204572, 120211313, 120214036, 120216065.
  Hypotaurine <=> Taurine. Hypotaurine + NADPH + H+ + Oxygen <=> Taurine + NADP+ + H2O (R12959, EC 1.8.1.-). Catalysed by dimethylaniline monooxygenase (N-oxide forming) / hypotaurine monooxygenase: 120117805, 120131996, 120169013, 120181897, 120182256, 120197304, 120207363, 120211261, 120218761.
  Mercaptopyruvate <=> L-Cysteine. L-Cysteine + 2-Oxoglutarate <=> Mercaptopyruvate + Glutamate (R00896, EC 2.6.1.1). Catalysed by aspartate aminotransferase, chloroplastic: 120149662, 120184949, 120194074; aspartate aminotransferase, cytoplasmic: 120149937, 120149938, 120192373, 120197705; aspartate aminotransferase, mitochondrial: 120139571, 120139584, 120169240.
  Phosphoenolpyruvate <=> Pyruvate. Nucleoside triphosphate + Pyruvate <=> NDP + Phosphoenolpyruvate (R02320, EC 2.7.1.40). Catalysed by pyruvate kinase: 120117697, 120121872, 120124461, 120126054, 120134656, 120139955, 120140050, 120144862, 120145802, 120146515, 120151530, 120161608, 120162028, 120165852, 120166988, 120172174, 120174558, 120175159, 120181082, 120181869, 120182026, 120185017, 120185989, 120192640, 120198735, 120207065, 120207540, 120213213, 120214983, 120216134.
  Oxaloacetate <=> L-Aspartate. L-Aspartate + H2O + Oxygen <=> Oxaloacetate + Ammonia + Hydrogen peroxide (R00357, EC 1.4.3.16). Catalysed by L-aspartate oxidase: 120144341, 120147620.
  Glyoxylate <=> Glycolate. Glycolate + NAD+ <=> Glyoxylate + NADH + H+ (R00717, EC 1.1.1.29). Catalysed by glycerate dehydrogenase: 120179269.
  2-Oxoglutarate <=> Succinyl-CoA. 2-Oxoglutarate + CoA + NAD+ <=> Succinyl-CoA + CO2 + NADH + H+ (R08549, EC 1.2.1.105). Catalysed by 2-oxoglutarate dehydrogenase E1 component: 120115441, 120187553, 120205800; dihydrolipoyl dehydrogenase: 120114971, 120152579, 120158583, 120178536, 120188461, 120198870, 120213885; 2-oxoglutarate dehydrogenase E2 component (dihydrolipoamide succinyltransferase): 120129584, 120160461, 120170370, 120189411, 120197782, 120202431.
  trans,trans-Farnesyl diphosphate <=> delta-Cadinene. trans,trans-Farnesyl diphosphate <=> delta-Cadinene + Diphosphate (R02311, EC 4.2.3.13). Catalysed by (+)-delta-cadinene synthase: 120122391, 120123318, 120141538, 120141647, 120143993, 120161630, 120161663, 120164483, 120164620, 120167217, 120169135, 120169191, 120169195, 120169203, 120169204, 120178735, 120179447, 120219488; alpha-copaene/(+)-delta-cadinene synthase: 120164486.
  trans,trans-Farnesyl diphosphate <=> Squalene. 2 trans,trans-Farnesyl diphosphate + NADPH + H+ <=> Squalene + 2 Diphosphate + NADP+ (R06223, EC 2.5.1.21). Catalysed by farnesyl-diphosphate farnesyltransferase: 120138816, 120171505, 120172864, 120204054, 120214804.
  trans,trans-Farnesyl diphosphate <=> Nerolidol. trans,trans-Farnesyl diphosphate + H2O <=> Nerolidol + Diphosphate (R08374, EC 4.2.3.48). Catalysed by (3S,6E)-nerolidol synthase: 120170619, 120206077.
  Lanosterol <=> 4,4-Dimethyl-5alpha-cholesta-8,14,24-trien-3beta-ol. Lanosterol + 6 Reduced ferredoxin + 6 H+ + 3 Oxygen <=> 4,4-Dimethyl-5alpha-cholesta-8,14,24-trien-3beta-ol + Formate + 6 Oxidized ferredoxin + 4 H2O (R12323, EC 1.14.15.36). Catalysed by sterol 14alpha-demethylase: 120178097, 120204605, 120216110.
  Zymosterol <=> 5alpha-Cholesta-7,24-dien-3beta-ol (R04804, EC 5.3.3.5). Catalysed by cholestenol Delta-isomerase: 120140196, 120207445, 120212993.
  Desmosterol <=> Cholesterol. Cholesterol + NADP+ <=> Desmosterol + H+ + NADPH (R01457, EC 1.3.1.72). Catalysed by Delta24-sterol reductase: 120118124, 120133839, 120197149, 120211475.
  7-Dehydrodesmosterol <=> 7-Dehydrocholesterol. 7-Dehydrodesmosterol + NADPH + H+ <=> 7-Dehydrocholesterol + NADP+ (R07507, EC 1.3.1.72). Catalysed by Delta24-sterol reductase: 120118124, 120133839, 120197149, 120211475.
  Lathosterol <=> 5alpha-Cholesta-7,24-dien-3beta-ol. Lathosterol + NADP+ <=> 5alpha-Cholesta-7,24-dien-3beta-ol + NADPH + H+ (R05703, EC 1.3.1.72). Catalysed by Delta24-sterol reductase: 120118124, 120133839, 120197149, 120211475.
  2-Methylpropanoyl-CoA <=> 2-Methylprop-2-enoyl-CoA. 2-Methylpropanoyl-CoA + Acceptor <=> 2-Methylprop-2-enoyl-CoA + Reduced acceptor (R02661, EC 1.3.8.7). Catalysed by acyl-CoA dehydrogenase: 120114956, 120158327.
  2-Methylprop-2-enoyl-CoA <=> (S)-3-Hydroxyisobutyryl-CoA. 2-Methylprop-2-enoyl-CoA + H2O <=> (S)-3-Hydroxyisobutyryl-CoA (R04224, EC 4.2.1.17). Catalysed by enoyl-CoA hydratase: 120156022, 120191309, 120203092.
  (S)-3-Hydroxyisobutyryl-CoA <=> (S)-3-Hydroxyisobutyrate. (S)-3-Hydroxyisobutyryl-CoA + H2O <=> CoA + (S)-3-Hydroxyisobutyrate (R05064, EC 3.1.2.4). Catalysed by 3-hydroxyisobutyryl-CoA hydrolase: 120132985, 120139159, 120145219, 120150055, 120154042, 120166268, 120177481, 120177662, 120196634.
  (S)-3-Hydroxyisobutyrate <=> (S)-Methylmalonate semialdehyde. (S)-3-Hydroxyisobutyrate + NAD+ <=> (S)-Methylmalonate semialdehyde + NADH + H+ (R05066, EC 1.1.1.31). Catalysed by 3-hydroxyisobutyrate dehydrogenase: 120192378, 120204985, 120211228; 3-hydroxyisobutyrate/3-hydroxypropionate dehydrogenase: 120138729.
  (S)-Methylmalonate semialdehyde <=> Propanoyl-CoA. (S)-Methylmalonate semialdehyde + CoA + NAD+ <=> Propanoyl-CoA + CO2 + NADH + H+ (R00935, EC 1.2.1.27). Catalysed by malonate-semialdehyde dehydrogenase (acetylating) / methylmalonate-semialdehyde dehydrogenase: 120171745, 120175472, 120214902.
  (S)-Methylmalonate semialdehyde <=> Methylmalonate. (S)-Methylmalonate semialdehyde + NAD+ + H2O <=> Methylmalonate + NADH + H+ (R03869, EC 1.2.1.3). Catalysed by aldehyde dehydrogenase (NAD+): 120118950, 120141783, 120147759, 120154301, 120155773, 120167162, 120176196, 120180352, 120184084, 120184297, 120184635, 120186543, 120192772, 120193972, 120195352, 120200894, 120201450, 120216100, 120218579; aldehyde dehydrogenase family 7 member A1: 120217774.
  (9Z,12Z,15Z)-Octadecatrienoic acid <=> Phosphatidylcholine. Phosphatidylcholine + H2O <=> 1-Acyl-sn-glycero-3-phosphocholine + (9Z,12Z,15Z)-Octadecatrienoic acid (R07859, EC 3.1.1.4). Catalysed by secretory phospholipase A2: 120175615, 120182194, 120219081; TAG lipase / steryl ester hydrolase / phospholipase A2 / LPA acyltransferase: 120113841, 120153911, 120185477.
  Phosphatidylcholine <=> Phosphatidate. Phosphatidylcholine + H2O <=> Phosphatidate + Choline (R01310, EC 3.1.4.4). Catalysed by phospholipase D1/2: 120117372, 120118705, 120122047, 120125442, 120130589, 120132987, 120138139, 120140048, 120141143, 120141590, 120145804, 120146759, 120157584, 120159148, 120169945, 120175849, 120181559, 120187473, 120189578, 120195251, 120196105, 120207218, 120213065, 120214315, 120217446, 120219068; phospholipase D3/4: 120130309, 120132825, 120207771.
  (9Z,12Z,15Z)-Octadecatrienoic acid <=> Phosphatidylcholine. Phosphatidylcholine + H2O <=> 2-Acyl-sn-glycero-3-phosphocholine + (9Z,12Z,15Z)-Octadecatrienoic acid (R07860, EC 3.1.1.32). Catalysed by phospholipase A1: 120136855, 120179900, 120188841, 120201483, 120201486, 120209210, 120217161, 120217263; phospholipase A1: 120137540, 120146904, 120149861, 120217242.
  Phenylpyruvate <=> 2-Hydroxyphenylacetate. Phenylpyruvate + Oxygen <=> 2-Hydroxyphenylacetate + CO2 (R01372, EC 1.13.11.27). Catalysed by 4-hydroxyphenylpyruvate dioxygenase: 120113977, 120121085, 120161232.
  Phenylpyruvate <=> 2-Hydroxy-3-phenylpropenoate (R01378, EC 5.3.2.1). Catalysed by phenylpyruvate tautomerase: 120159884, 120181404.
  2-Phenylacetamide <=> Phenylacetic acid. 2-Phenylacetamide + H2O <=> Phenylacetic acid + Ammonia (R02540, EC 3.5.1.4). Catalysed by amidase: 120125487, 120137835, 120159601, 120163264, 120179366, 120202346.
  3-Fumarylpyruvate <=> Fumarate + Pyruvate. 3-Fumarylpyruvate + H2O <=> Fumarate + Pyruvate (R01085, EC 3.7.1.5). Catalysed by acylpyruvate hydrolase: 120127949, 120155891, 120189431.
  L-Phenylalanine <=> Phenethylamine. L-Phenylalanine <=> Phenethylamine + CO2 (R00699, EC 4.1.1.28). Catalysed by aromatic-L-amino-acid/L-tryptophan decarboxylase: 120113919, 120119754, 120123808, 120134113, 120149396, 120160506, 120160507, 120161136, 120164917, 120171021, 120188940, 120201709.
  L-Tyrosine + 3,4-Dihydroxy-L-phenylalanine <=> Dopaquinone. 3,4-Dihydroxy-L-phenylalanine + L-Tyrosine + Oxygen <=> Dopaquinone + 3,4-Dihydroxy-L-phenylalanine + H2O (R02078, EC 1.10.3.1). Catalysed by polyphenol oxidase: 120147270, 120151266, 120158947, 120171583, 120189341, 120204071, 120214816.
  3-(4-Hydroxyphenyl)pyruvate <=> 2-Hydroxy-3-(4-hydroxyphenyl)propenoate (R03342, EC 5.3.2.1). Catalysed by phenylpyruvate tautomerase: 120159884, 120181404.
  L-Phenylalanine <=> N-Hydroxy-L-phenylalanine. L-Phenylalanine + Oxygen + [Reduced NADPH---hemoprotein reductase] <=> N-Hydroxy-L-phenylalanine + [Oxidized NADPH---hemoprotein reductase] + H2O (R09579, EC 1.14.14.40). Catalysed by phenylalanine N-monooxygenase: 120207939.
  N-Hydroxy-L-phenylalanine <=> N,N-Dihydroxy-L-phenylalanine. N-Hydroxy-L-phenylalanine + Oxygen + [Reduced NADPH---hemoprotein reductase] <=> N,N-Dihydroxy-L-phenylalanine + [Oxidized NADPH---hemoprotein reductase] + H2O (R09580, EC 1.14.14.40). Catalysed by phenylalanine N-monooxygenase: 120207939.
  N,N-Dihydroxy-L-phenylalanine <=> (E)-Phenylacetaldoxime. N,N-Dihydroxy-L-phenylalanine <=> (E)-Phenylacetaldoxime + CO2 + H2O (R09581, EC 1.14.14.40). Catalysed by phenylalanine N-monooxygenase: 120207939.
  Mandelonitrile <=> Hydrogen cyanide. Mandelonitrile <=> Hydrogen cyanide + Benzaldehyde (R01767, EC 4.1.2.10). Catalysed by (R)-mandelonitrile lyase: 120133426, 120148998, 120191477.
  Mandelonitrile <=> Prunasin. Prunasin + H2O <=> Mandelonitrile + D-Glucose (R02558, EC 3.2.1.21). Catalysed by beta-glucosidase: 120116807, 120130864, 120151959, 120156436, 120162298, 120168113, 120183991, 120202928, 120207906, 120207909, 120211143; beta-glucosidase: 120116363, 120118464, 120124494, 120144184, 120155525, 120155884, 120157021, 120157022, 120180762, 120183020, 120183306, 120185342, 120198178, 120199990, 120207975; beta-glucosidase: 120147034, 120147145, 120161322, 120166110, 120171076, 120183167, 120183408, 120188773.
  Prunasin <=> Amygdalin. Prunasin + D-Glucose <=> Amygdalin + H2O (R02985, EC 3.2.1.21). Catalysed by beta-glucosidase: 120116807, 120130864, 120151959, 120156436, 120162298, 120168113, 120183991, 120202928, 120207906, 120207909, 120211143; beta-glucosidase: 120116363, 120118464, 120124494, 120144184, 120155525, 120155884, 120157021, 120157022, 120180762, 120183020, 120183306, 120185342, 120198178, 120199990, 120207975; beta-glucosidase: 120147034, 120147145, 120161322, 120166110, 120171076, 120183167, 120183408, 120188773.
  Caffeate <=> Caffeoyl-CoA. ATP + Caffeate + CoA <=> AMP + Diphosphate + Caffeoyl-CoA (R01943, EC 6.2.1.12). Catalysed by 4-coumarate--CoA ligase: 120113473, 120114833, 120117426, 120132287, 120133523, 120142305, 120148518, 120149158, 120151956, 120157125, 120162635, 120164194, 120172260, 120175142, 120195137, 120196330, 120200224, 120205934, 120213531, 120215388, 120219580.
  Caffeoyl-CoA <=> Eriodictyol chalcone. Caffeoyl-CoA + 3 Malonyl-CoA <=> Eriodictyol chalcone + 4 CoA + 3 CO2 (R07988, EC 2.3.1.74). Catalysed by chalcone synthase: 120130398, 120137471, 120164116, 120216231, 120218221.
  Eriodictyol <=> Taxifolin. Eriodictyol + 2-Oxoglutarate + Oxygen <=> Taxifolin + Succinate + CO2 (R03640, EC 1.14.11.9). Catalysed by naringenin 3-dioxygenase: 120127017, 120152174, 120153094.
  Taxifolin <=> Quercetin. Taxifolin + 2-Oxoglutarate + Oxygen <=> Quercetin + Succinate + CO2 + H2O (R02160, EC 1.14.20.6). Catalysed by flavonol synthase: 120116954, 120129905, 120188023, 120214606.
  Quercetin <=> Isoquercitrin. Isoquercitrin + H2O <=> Quercetin + beta-D-Glucose (R13065, EC 3.2.1.21). Catalysed by beta-glucosidase: 120116363, 120118464, 120124494, 120144184, 120155525, 120155884, 120157021, 120157022, 120180762, 120183020, 120183306, 120185342, 120198178, 120199990, 120207975; beta-glucosidase: 120147034, 120147145, 120161322, 120166110, 120171076, 120183167, 120183408, 120188773.
  Taxifolin <=> Dihydrokaempferol. Dihydrokaempferol + [Reduced NADPH---hemoprotein reductase] + Oxygen <=> Taxifolin + [Oxidized NADPH---hemoprotein reductase] + H2O (R03124, EC 1.14.14.82). Catalysed by flavonoid 3'-monooxygenase: 120155094.
  Dihydrokaempferol <=> cis-3,4-Leucopelargonidin. cis-3,4-Leucopelargonidin + 2-Oxoglutarate + Oxygen <=> Dihydrokaempferol + Succinate + CO2 + H2O (R06540, EC 1.14.20.4). Catalysed by anthocyanidin synthase: 120139888, 120214326.
  Caffeate <=> Ferulate. S-Adenosyl-L-methionine + Caffeate <=> S-Adenosyl-L-homocysteine + Ferulate (R03366, EC 2.1.1.68). Catalysed by caffeic acid 3-O-methyltransferase / acetylserotonin O-methyltransferase / flavone 3'-O-methyltransferase: 120116151, 120116152, 120116153, 120117320, 120117322, 120120356, 120120801, 120133965, 120151502, 120164932, 120164933, 120172230, 120178119, 120178120, 120178126, 120178154, 120179105, 120179119, 120179148, 120186881, 120186895, 120199752, 120207175, 120211258, 120211268.
  Ferulate <=> Feruloyl-CoA. ATP + Ferulate + CoA <=> AMP + Diphosphate + Feruloyl-CoA (R02194, EC 6.2.1.12). Catalysed by 4-coumarate--CoA ligase: 120113473, 120114833, 120117426, 120132287, 120133523, 120142305, 120148518, 120149158, 120151956, 120157125, 120162635, 120164194, 120172260, 120175142, 120195137, 120196330, 120200224, 120205934, 120213531, 120215388, 120219580.
  5-Hydroxyferuloyl-CoA <=> 5-Hydroxyconiferaldehyde. 5-Hydroxyferuloyl-CoA + NADPH + H+ <=> 5-Hydroxyconiferaldehyde + CoA + NADP+ (R06569, EC 1.2.1.44). Catalysed by cinnamoyl-CoA reductase: 120131893, 120133511.
  5-Hydroxyferuloyl-CoA <=> Sinapoyl-CoA. 5-Hydroxyferuloyl-CoA + S-Adenosyl-L-methionine <=> Sinapoyl-CoA + S-Adenosyl-L-homocysteine (R06578, EC 2.1.1.104). Catalysed by caffeoyl-CoA O-methyltransferase: 120115875, 120124130, 120129393, 120134192, 120142828, 120144536, 120144729, 120179234, 120197407, 120202040, 120204954, 120204956, 120204957, 120209375.
  Sinapoyl-CoA <=> Sinapoyl aldehyde. Sinapoyl aldehyde + CoA + NADP+ <=> Sinapoyl-CoA + NADPH + H+ (R02220, EC 1.2.1.44). Catalysed by cinnamoyl-CoA reductase: 120131893, 120133511.
  Ferulate <=> 5-Hydroxyferulic acid. Ferulate + NADPH + H+ + Oxygen <=> 5-Hydroxyferulic acid + NADP+ + H2O (R07440, EC 1.14.13.-). Catalysed by ferulate-5-hydroxylase: 120132762, 120136126, 120137692, 120140857, 120179328, 120196498, 120200240.
  5-Hydroxyferulic acid <=> Sinapate. S-Adenosyl-L-methionine + 5-Hydroxyferulic acid <=> S-Adenosyl-L-homocysteine + Sinapate (R02379, EC 2.1.1.68). Catalysed by caffeic acid 3-O-methyltransferase / acetylserotonin O-methyltransferase / flavone 3'-O-methyltransferase: 120116151, 120116152, 120116153, 120117320, 120117322, 120120356, 120120801, 120133965, 120151502, 120164932, 120164933, 120172230, 120178119, 120178120, 120178126, 120178154, 120179105, 120179119, 120179148, 120186881, 120186895, 120199752, 120207175, 120211258, 120211268.
  Sinapate <=> Sinapoyl-CoA. ATP + Sinapate + CoA <=> AMP + Diphosphate + Sinapoyl-CoA (R02221, EC 6.2.1.12). Catalysed by 4-coumarate--CoA ligase: 120113473, 120114833, 120117426, 120132287, 120133523, 120142305, 120148518, 120149158, 120151956, 120157125, 120162635, 120164194, 120172260, 120175142, 120195137, 120196330, 120200224, 120205934, 120213531, 120215388, 120219580.
  5-Hydroxyferulic acid <=> 5-Hydroxyferuloyl-CoA. 5-Hydroxyferulic acid + CoA + ATP <=> 5-Hydroxyferuloyl-CoA + AMP + Diphosphate (R06583, EC 6.2.1.12). Catalysed by 4-coumarate--CoA ligase: 120113473, 120114833, 120117426, 120132287, 120133523, 120142305, 120148518, 120149158, 120151956, 120157125, 120162635, 120164194, 120172260, 120175142, 120195137, 120196330, 120200224, 120205934, 120213531, 120215388, 120219580.
  4-Coumaryl alcohol <=> p-Hydroxyphenyl lignin (R04007, EC 1.11.1.7). Catalysed by peroxidase: 120113542, 120114495, 120114922, 120115037, 120115655, 120115886, 120115887, 120116244, 120118618, 120118992, 120119054, 120120562, 120121628, 120121752, 120121804, 120121825, 120122100, 120122307, 120122308, 120122321, 120122340, 120122341, 120122697, 120122963, 120124725, 120124727, 120125552, 120125719, 120125912, 120126721, 120127153, 120127983, 120128675, 120130581, 120130844, 120133791, 120134076, 120134433, 120136334, 120136757, 120137102, 120138148, 120138209, 120139250, 120139497, 120140432, 120141616, 120143415, 120143454, 120144385, 120145539, 120147539, 120148188, 120148689, 120149105, 120149616, 120149631, 120149897, 120150104, 120150153, 120150199, 120150466, 120150821, 120152078, 120152840, 120153727, 120155360, 120157272, 120166849, 120168995, 120169572, 120171594, 120171596, 120173424, 120173937, 120175404, 120176220, 120178844, 120179034, 120179496, 120179497, 120182512, 120182889, 120184524, 120184691, 120185591, 120185625, 120186069, 120186135, 120187717, 120190098, 120190199, 120193375, 120193643, 120194259, 120194587, 120194675, 120195800, 120197128, 120197129, 120197630, 120198156, 120198590, 120199892, 120200239, 120200398, 120200737, 120201652, 120201868, 120204606, 120205226, 120205802, 120206846, 120209775, 120210559, 120211301, 120212638, 120212646, 120212744, 120213041, 120213091, 120213573, 120214943, 120214944, 120214946, 120214954, 120216391, 120217930, 120218460, 120219431; peroxiredoxin 6: 120127286, 120209565.
  5-O-Caffeoylshikimic acid <=> Caffeate. 5-O-Caffeoylshikimic acid + H2O <=> Caffeate + Shikimate (R10701, EC 3.1.1.-). Catalysed by caffeoylshikimate esterase: 120115451, 120119924, 120135359, 120136753, 120141369, 120143757, 120151746, 120165365, 120171272, 120176570, 120182489, 120190138, 120192467, 120194479, 120213275, 120215229.
  Coniferyl alcohol <=> Guaiacyl lignin (R02596, EC 1.11.1.7). Catalysed by peroxidase: 120113542, 120114495, 120114922, 120115037, 120115655, 120115886, 120115887, 120116244, 120118618, 120118992, 120119054, 120120562, 120121628, 120121752, 120121804, 120121825, 120122100, 120122307, 120122308, 120122321, 120122340, 120122341, 120122697, 120122963, 120124725, 120124727, 120125552, 120125719, 120125912, 120126721, 120127153, 120127983, 120128675, 120130581, 120130844, 120133791, 120134076, 120134433, 120136334, 120136757, 120137102, 120138148, 120138209, 120139250, 120139497, 120140432, 120141616, 120143415, 120143454, 120144385, 120145539, 120147539, 120148188, 120148689, 120149105, 120149616, 120149631, 120149897, 120150104, 120150153, 120150199, 120150466, 120150821, 120152078, 120152840, 120153727, 120155360, 120157272, 120166849, 120168995, 120169572, 120171594, 120171596, 120173424, 120173937, 120175404, 120176220, 120178844, 120179034, 120179496, 120179497, 120182512, 120182889, 120184524, 120184691, 120185591, 120185625, 120186069, 120186135, 120187717, 120190098, 120190199, 120193375, 120193643, 120194259, 120194587, 120194675, 120195800, 120197128, 120197129, 120197630, 120198156, 120198590, 120199892, 120200239, 120200398, 120200737, 120201652, 120201868, 120204606, 120205226, 120205802, 120206846, 120209775, 120210559, 120211301, 120212638, 120212646, 120212744, 120213041, 120213091, 120213573, 120214943, 120214944, 120214946, 120214954, 120216391, 120217930, 120218460, 120219431; peroxiredoxin 6: 120127286, 120209565.
  Sinapyl alcohol <=> Syringyl lignin (R03919, EC 1.11.1.7). Catalysed by peroxidase: 120113542, 120114495, 120114922, 120115037, 120115655, 120115886, 120115887, 120116244, 120118618, 120118992, 120119054, 120120562, 120121628, 120121752, 120121804, 120121825, 120122100, 120122307, 120122308, 120122321, 120122340, 120122341, 120122697, 120122963, 120124725, 120124727, 120125552, 120125719, 120125912, 120126721, 120127153, 120127983, 120128675, 120130581, 120130844, 120133791, 120134076, 120134433, 120136334, 120136757, 120137102, 120138148, 120138209, 120139250, 120139497, 120140432, 120141616, 120143415, 120143454, 120144385, 120145539, 120147539, 120148188, 120148689, 120149105, 120149616, 120149631, 120149897, 120150104, 120150153, 120150199, 120150466, 120150821, 120152078, 120152840, 120153727, 120155360, 120157272, 120166849, 120168995, 120169572, 120171594, 120171596, 120173424, 120173937, 120175404, 120176220, 120178844, 120179034, 120179496, 120179497, 120182512, 120182889, 120184524, 120184691, 120185591, 120185625, 120186069, 120186135, 120187717, 120190098, 120190199, 120193375, 120193643, 120194259, 120194587, 120194675, 120195800, 120197128, 120197129, 120197630, 120198156, 120198590, 120199892, 120200239, 120200398, 120200737, 120201652, 120201868, 120204606, 120205226, 120205802, 120206846, 120209775, 120210559, 120211301, 120212638, 120212646, 120212744, 120213041, 120213091, 120213573, 120214943, 120214944, 120214946, 120214954, 120216391, 120217930, 120218460, 120219431; peroxiredoxin 6: 120127286, 120209565.
  2,3-Bisphospho-D-glycerate <=> 2-Phospho-D-glycerate. 2,3-Bisphospho-D-glycerate + H2O <=> 2-Phospho-D-glycerate + Orthophosphate (R09532, EC 3.1.3.80). Catalysed by multiple inositol-polyphosphate phosphatase / 2,3-bisphosphoglycerate 3-phosphatase: 120151795, 120187515.
  D-Fructose 6-phosphate <=> D-Fructose 1,6-bisphosphate. Diphosphate + D-Fructose 6-phosphate <=> Orthophosphate + D-Fructose 1,6-bisphosphate (R00764, EC 2.7.1.90). Catalysed by diphosphate-dependent phosphofructokinase: 120119443, 120147103, 120166139, 120205469, 120206104, 120209294, 120211086.
  D-Ribulose 5-phosphate <=> D-Ribulose. ATP + D-Ribulose <=> ADP + D-Ribulose 5-phosphate (R01526, EC 2.7.1.47). Catalysed by D-ribulokinase: 120166364, 120219026; D-ribulokinase: 120179334.
  GTP <=> GMP. GTP + H2O <=> GMP + Diphosphate (R00426, EC 3.6.1.9). Catalysed by ectonucleotide pyrophosphatase/phosphodiesterase family member 1/3: 120124232, 120166625, 120192315, 120203894, 120218799.
  GMP <=> GDP. GDP + H2O <=> GMP + Orthophosphate (R00328, EC 3.6.1.5). Catalysed by apyrase: 120170968, 120181206, 120203343; apyrase: 120117904, 120121520, 120154958, 120161703, 120164950, 120185305, 120206991, 120208982, 120213085.
  GDP <=> GTP. GTP + H2O <=> GDP + Orthophosphate (R00335, EC 3.6.1.5). Catalysed by apyrase: 120170968, 120181206, 120203343; apyrase: 120117904, 120121520, 120154958, 120161703, 120164950, 120185305, 120206991, 120208982, 120213085.
  GTP <=> Guanosine 3'-diphosphate 5'-triphosphate. ATP + GTP <=> AMP + Guanosine 3'-diphosphate 5'-triphosphate (R00429, EC 2.7.6.5). Catalysed by GTP pyrophosphokinase: 120115677, 120137555, 120169750, 120172480, 120173704, 120179685, 120181971, 120189044, 120191722, 120195122.
  Guanosine 3'-diphosphate 5'-triphosphate <=> Guanosine 3',5'-bis(diphosphate). Guanosine 3'-diphosphate 5'-triphosphate + H2O <=> Guanosine 3',5'-bis(diphosphate) + Orthophosphate (R03409, EC 3.6.1.11). Catalysed by exopolyphosphatase: 120116993.
  GDP <=> GTP. GTP + Pyruvate <=> GDP + Phosphoenolpyruvate (R00430, EC 2.7.1.40). Catalysed by pyruvate kinase: 120117697, 120121872, 120124461, 120126054, 120134656, 120139955, 120140050, 120144862, 120145802, 120146515, 120151530, 120161608, 120162028, 120165852, 120166988, 120172174, 120174558, 120175159, 120181082, 120181869, 120182026, 120185017, 120185989, 120192640, 120198735, 120207065, 120207540, 120213213, 120214983, 120216134.
  GTP <=> 3',5'-Cyclic GMP. GTP <=> 3',5'-Cyclic GMP + Diphosphate (R00434, EC 4.6.1.2). Catalysed by phytosulfokine receptor 1: 120169601, 120178843, 120193396, 120215383; leucine-rich repeat receptor-like protein kinase PEPR: 120140004, 120183371; guanylate cyclase: 120162382, 120185426.
  Guanine <=> GMP. GMP + Diphosphate <=> Guanine + 5-Phospho-alpha-D-ribose 1-diphosphate (R01229, EC 2.4.2.8). Catalysed by hypoxanthine phosphoribosyltransferase: 120202968.
  Guanosine <=> Xanthosine. Guanosine + H2O <=> Xanthosine + Ammonia (R02145, EC 3.5.4.15). Catalysed by guanosine deaminase: 120174208, 120177443, 120213339.
  Xanthine <=> Xanthosine 5'-phosphate. Xanthosine 5'-phosphate + Diphosphate <=> Xanthine + 5-Phospho-alpha-D-ribose 1-diphosphate (R02142, EC 2.4.2.8). Catalysed by hypoxanthine phosphoribosyltransferase: 120202968.
  Xanthosine 5'-phosphate <=> Xanthosine. Xanthosine 5'-phosphate + H2O <=> Xanthosine + Orthophosphate (R02719, EC 3.1.3.5). Catalysed by 5'/3'-nucleotidase: 120119314, 120137549, 120146924, 120151159, 120169414, 120179682, 120196130, 120210269.
  1,7-Dimethylxanthine <=> 1,7-Dimethyluric acid. 1,7-Dimethylxanthine + Oxygen + H2O <=> 1,7-Dimethyluric acid + Hydrogen peroxide (R07977, EC 1.17.3.2). Catalysed by xanthine dehydrogenase/oxidase: 120144275, 120202913.
  dGTP <=> dGMP. dGTP + H2O <=> dGMP + Diphosphate (R01855, EC 3.6.1.-). Catalysed by XTP/dITP diphosphohydrolase: 120197966, 120213572.
  Deoxyguanosine <=> dGMP. dGMP + H2O <=> Deoxyguanosine + Orthophosphate (R01968, EC 3.1.3.5, 3.1.3.89). Catalysed by 5'/3'-nucleotidase: 120119314, 120137549, 120146924, 120151159, 120169414, 120179682, 120196130, 120210269; 5'-deoxynucleotidase: 120124145, 120192650, 120201378, 120203359.
  Dihydrofolate <=> Folate. Dihydrofolate + NAD+ <=> Folate + NADH + H+ (R02235, EC 1.5.1.3). Catalysed by dihydrofolate reductase / thymidylate synthase: 120175428, 120178255, 120194709.
  Folate <=> Tetrahydrofolate. Tetrahydrofolate + 2 NAD+ <=> Folate + 2 NADH + 2 H+ (R00937, EC 1.5.1.3). Catalysed by dihydrofolate reductase / thymidylate synthase: 120175428, 120178255, 120194709.
  Tetrahydrofolate <=> 10-Formyltetrahydrofolate. 10-Formyltetrahydrofolate + H2O <=> Formate + Tetrahydrofolate (R00944, EC 3.5.1.10). Catalysed by formyltetrahydrofolate deformylase: 120113419, 120162605, 120163515.
  Folinic acid <=> 5,10-Methenyltetrahydrofolate. ATP + Folinic acid + H+ <=> ADP + Orthophosphate + 5,10-Methenyltetrahydrofolate (R02301, EC 6.3.3.2). Catalysed by 5-formyltetrahydrofolate cyclo-ligase: 120119734, 120130943, 120139794, 120153352, 120165646, 120190005, 120198143.
  Tetrahydrofolate <=> 10-Formyltetrahydrofolate. L-Methionyl-tRNA + 10-Formyltetrahydrofolate <=> Tetrahydrofolate + N-Formylmethionyl-tRNA (R03940, EC 2.1.2.9). Catalysed by methionyl-tRNA formyltransferase: 120113636, 120121138, 120154079.
  Tetrahydrofolate <=> 5,10-Methenyltetrahydrofolate. 5'-Phosphoribosylglycinamide + 5,10-Methenyltetrahydrofolate + H2O <=> 5'-Phosphoribosyl-N-formylglycinamide + Tetrahydrofolate (R04326, EC 2.1.2.2). Catalysed by phosphoribosylglycinamide formyltransferase: 120147245, 120188845.
  Folate <=> Tetrahydrofolate. Tetrahydrofolate + 2 NADP+ <=> Folate + 2 NADPH + 2 H+ (R00940, EC 1.5.1.3). Catalysed by dihydrofolate reductase / thymidylate synthase: 120175428, 120178255, 120194709.
  Dihydrofolate <=> Folate. Dihydrofolate + NADP+ <=> Folate + NADPH + H+ (R02236, EC 1.5.1.3). Catalysed by dihydrofolate reductase / thymidylate synthase: 120175428, 120178255, 120194709.
  Methanethiol <=> Hydrogen sulfide. Methanethiol + Oxygen + H2O <=> Hydrogen sulfide + Formaldehyde + Hydrogen peroxide (R01851, EC 1.8.3.4). Catalysed by methanethiol oxidase: 120115176, 120119354, 120128312, 120179802, 120218187.
  Thiosulfate <=> Sulfite. Thiosulfate + Cyanide ion <=> Sulfite + Thiocyanate (R01931, EC 2.8.1.1). Catalysed by thiosulfate/3-mercaptopyruvate sulfurtransferase: 120121587, 120141441, 120162228.
  Sulfate <=> Adenylyl sulfate. ADP + Sulfate <=> Orthophosphate + Adenylyl sulfate (R00530, EC 2.7.7.5). Catalysed by sulfate adenylyltransferase (ADP) / adenylylsulfatase: 120117115, 120142285, 120199243, 120210193.
  ADP <=> AMP. ADP + H2O <=> AMP + Orthophosphate (R00122, EC 3.6.1.5). Catalysed by apyrase: 120170968, 120181206, 120203343; apyrase: 120117904, 120121520, 120154958, 120161703, 120164950, 120185305, 120206991, 120208982, 120213085.
  AMP <=> Adenosine. ATP + Adenosine <=> ADP + AMP (R00185, EC 2.7.1.20). Catalysed by adenosine kinase: 120124115, 120180919.
  AMP <=> Adenine. AMP + Diphosphate <=> Adenine + 5-Phospho-alpha-D-ribose 1-diphosphate (R00190, EC 2.4.2.7). Catalysed by adenine phosphoribosyltransferase: 120114313, 120118288, 120120038, 120120760, 120131333, 120135717, 120150761, 120182323, 120183735, 120191023, 120191372, 120193670, 120194532, 120200529, 120216577.
  ATP <=> AMP. ATP + H2O <=> AMP + Diphosphate (R00087, EC 3.6.1.9). Catalysed by ectonucleotide pyrophosphatase/phosphodiesterase family member 1/3: 120124232, 120166625, 120192315, 120203894, 120218799.
  dATP <=> dADP. dATP + Pyruvate <=> dADP + Phosphoenolpyruvate (R01138, EC 2.7.1.40). Catalysed by pyruvate kinase: 120117697, 120121872, 120124461, 120126054, 120134656, 120139955, 120140050, 120144862, 120145802, 120146515, 120151530, 120161608, 120162028, 120165852, 120166988, 120172174, 120174558, 120175159, 120181082, 120181869, 120182026, 120185017, 120185989, 120192640, 120198735, 120207065, 120207540, 120213213, 120214983, 120216134.
  dADP <=> dAMP. ATP + dAMP <=> ADP + dADP (R01547, EC 2.7.4.3). Catalysed by adenylate kinase: 120118874, 120121692, 120122033, 120122848, 120124293, 120129623, 120143031, 120145002, 120155032, 120156159, 120157556, 120160163, 120172642, 120174709, 120176432, 120184834, 120191800, 120193018, 120213262, 120216203; adenylate kinase: 120129762, 120136820, 120180001, 120189117.
  dAMP <=> Deoxyadenosine. dAMP + H2O <=> Deoxyadenosine + Orthophosphate (R02088, EC 3.1.3.5, 3.1.3.89). Catalysed by 5'/3'-nucleotidase: 120119314, 120137549, 120146924, 120151159, 120169414, 120179682, 120196130, 120210269; 5'-deoxynucleotidase: 120124145, 120192650, 120201378, 120203359.
  Sulfate <=> Adenylyl sulfate. Adenylyl sulfate + H2O <=> AMP + Sulfate (R00531, EC 3.6.2.1). Catalysed by sulfate adenylyltransferase (ADP) / adenylylsulfatase: 120117115, 120142285, 120199243, 120210193.
  Sulfite <=> Sulfate. Sulfite + Oxygen + H2O <=> Sulfate + Hydrogen peroxide (R00533, EC 1.8.3.1). Catalysed by sulfite oxidase: 120123576, 120136540, 120140226, 120214355.
  S-Sulfanylglutathione <=> Sulfite. S-Sulfanylglutathione + Oxygen + H2O <=> Glutathione + Sulfite (R08678, EC 1.13.11.18). Catalysed by sulfur dioxygenase: 120123836, 120127880, 120159138, 120160424.
  L-Methionine <=> Methanethiol. L-Methionine + H2O <=> Methanethiol + Ammonia + 2-Oxobutanoate (R00654, EC 4.4.1.11). Catalysed by methionine-gamma-lyase: 120114351, 120120317, 120120837, 120186876, 120191856, 120199725, 120202555, 120206549.
  L-Methionine <=> 4-Methylthio-2-oxobutanoic acid. L-Methionine + Indolepyruvate <=> 4-Methylthio-2-oxobutanoic acid + L-Tryptophan (R12055, EC 2.6.1.-). Catalysed by aromatic aminotransferase: 120133378, 120157353, 120208603.

Name of this pathway: Metabolic pathways - Hibiscus syriacus (Rose-of-Sharon)
KEGG pathway hsyr01100
